Histidine metabolism in Bifidobacterium pseudocatenulatum
Subsystem of Bifidobacterium_pseudocatenulatum (ChildrenGutMicrobialGEMs), a genome-scale metabolic model of Bifidobacterium pseudocatenulatum. It holds 9 reactions.

- 2-Oxoglutarate + L-histidinol-phosphate ⇌ L-Glutamate + imidazole acetol-phosphate in the cyrosol. 5-Amino-2-oxopentanoate:2-oxoglutarate aminotransferase (EC 2.6.1.9), no gene assigned.
- NAD + L-Histidinol ⇌ H+ + NADH + L-Histidinal in the cyrosol. L-Histidinol:NAD+ oxidoreductase (EC 1.1.1.23), no gene assigned.
- H2O + NAD + L-Histidinal → 2 H+ + NADH + L-Histidine in the cyrosol. L-Histidinal:NAD+ oxidoreductase (EC 1.1.1.23), no gene assigned.
- ATP + PRPP → PPi + Phosphoribosyl-ATP in the cyrosol. 1-(5-Phospho-D-ribosyl)-ATP:pyrophosphate phosphoribosyl-transferase (EC 2.4.2.17), no gene assigned.
- H2O + Phosphoribosyl-ATP → PPi + Phosphoribosyl-AMP in the cyrosol. Phosphoribosyl-ATP pyrophosphohydrolase (EC 3.6.1.31), no gene assigned.
- H2O + Phosphoribosyl-AMP ⇌ phosphoribosylformiminoaicar-phosphate in the cyrosol. 1-(5-phospho-D-ribosyl)-AMP 1,6-hydrolase (EC 3.5.4.19), no gene assigned.
- phosphoribosylformiminoaicar-phosphate ⇌ phosphoribulosylformimino-AICAR-phosphate in the cyrosol. N-(5'-Phospho-D-ribosylformimino)-5-amino-1- (EC 5.3.1.16), no gene assigned.
- L-Glutamine + phosphoribulosylformimino-AICAR-phosphate → H+ + L-Glutamate + AICAR + D-erythro-imidazol-glycerol-phosphate in the cyrosol. Imidazole-glycerol-3-phosphate synthase (EC 2.4.2.-), no gene assigned.
- D-erythro-imidazol-glycerol-phosphate → H2O + imidazole acetol-phosphate in the cyrosol. D-erythro-1-(Imidazol-4-yl)glycerol 3-phosphate hydro-lyase (EC 4.2.1.19), no gene assigned.